One subsystem of Gut microbiome atlas model msp_0327, a genome-scale metabolic model of [Bacteroides] sp. CAG:545 (metagenomic species pangenome msp_0327): 8 reactions.
The model file names no subsystems; reactions are grouped by the subsystem or pathway that their identifiers have in BiGG, VMH, KEGG or MetaCyc, so a group may be only a fragment of its pathway.

- H2O + Dutch liquid ⇌ H+ + Cl- + 2-Chloroethanol in the cytosol. 1,2-Dichloroethane halidohydrolase (EC 3.8.1.5), no gene assigned.
- H2O + trans-1,3-Dichloropropene ⇌ H+ + Cl- + trans-3-Chloro-2-propene-1-ol in the cytosol. trans-1,3-Dichloropropene chlorohydrolase (EC 3.8.1.5), no gene assigned.
- H2O + cis-1,3-Dichloropropene ⇌ H+ + Cl- + cis-3-Chloro-2-propene-1-ol in the cytosol. cis-1,3-Dichloropropene chlorohydrolase (EC 3.8.1.5), no gene assigned.
- NAD + cis-3-Chloro-2-propene-1-ol ⇌ NADH + H+ + cis-3-Chloroallyl aldehyde in the cytosol. cis-3-Chloro-2-propene-1-ol:NAD+ oxidoreductase (EC 1.1.1.1), no gene assigned.
- H2O + cis-3-Chloroallyl aldehyde → 3 H+ + cis-3-Chloroacrylic acid in the cytosol. rxn06890 (EC 1.2.1.3), no gene assigned.
- NAD + trans-3-Chloro-2-propene-1-ol ⇌ NADH + H+ + 3-Chloroallyl aldehyde in the cytosol. trans-3-Chloro-2-propene-1-ol:NAD+ oxidoreductase (EC 1.1.1.1), no gene assigned.
- H2O + 3-Chloroallyl aldehyde → 3 H+ + trans-3-Chloroacrylic acid in the cytosol. rxn03552 (EC 1.2.1.3), no gene assigned.
- H2O + NAD + 2-Chloroethanal → NADH + 2 H+ + Chloroacetic acid in the cytosol. Chloroacetaldehyde:NAD+ oxidoreductase (EC 1.2.1.3), no gene assigned.

Subsystem: Chloroalkane and chloroalkene degradation